AGORA2 Escherichia coli EC1856: Glycerophospholipid metabolism (part 1 of 2)
Organism: Escherichia coli EC1856
205 reactions and 76 genes.

- 2-Acyl-1-(1-Alkenyl)-Sn-Glycero-3-Phosphate + H2O <-> 1-Alkenyl-2-acylglycerol + 2 H+ + phosphate in the cytosol. 2-Acyl-1-(1-alkenyl)-sn-glycero-3-phosphate hydrolase, encoded by WP_001302045.1.
- 1-Alkenyl-2-acylglycerol + CDPcholine <-> Choline plasmalogen + CMP + H+ in the cytosol. CDPcholine:1-alkenyl-2-acylglycerol cholinephosphotransferase, encoded by WP_001295633.1.
- 1-alkyl-sn-glycerol 3-phosphate(1-) + Acetyl-CoA + H+ <-> 2-Acetyl-1-alkyl-sn-glycero-3-phosphate + CoA in the cytosol. Acetyl-CoA:1-alkyl-sn-glycero-3-phosphate 2-O-acetyltransferase, encoded by WP_000989419.1 or ECEC1856_RS14765.
- 14-methyl-hexa-decanoyl-ACP + CoA <-> acyl carrier protein + fa12coa,Anteiso-C17:0 CoA Anteisoheptadecanoyl-CoA in the cytosol. 14-methyl-hexa-decanoyl-ACP[acyl-carrier-protein] transferase (EC 2.3.1.180), encoded by ECEC1856_RS18790 or ECEC1856_RS19520 or ECEC1856_RS29670.
- 2-methylbutanoyl-CoA(4-) + acyl carrier protein <-> 2-methylbutanoyl-ACP,2-methylbutyryl-ACP + CoA in the cytosol. 2-methylbutanoyl-CoA[acyl-carrier-protein] transferase (EC 2.3.1.180), encoded by ECEC1856_RS18790 or ECEC1856_RS19520 or ECEC1856_RS29670.
- 12-methyl-tetra-decanoyl-ACP + CoA <-> acyl carrier protein + fa4coa,Anteiso-C15:0 CoA Anteisopentadecanoyl-CoA in the cytosol. 12-methyl-tetra-decanoyl-ACP[acyl-carrier-protein] transferase (EC 2.3.1.180), encoded by ECEC1856_RS18790 or ECEC1856_RS29670 or ECEC1856_RS19520.
- acyl carrier protein + isobutyryl-CoA(4-) <-> 2-methylpropionyl-ACP,isobutyryl-ACP + CoA in the cytosol. 2-methylpropionyl-CoA[acyl-carrier-protein] transferase (EC 2.3.1.180), encoded by ECEC1856_RS18790 or ECEC1856_RS29670 or ECEC1856_RS19520.
- 14-methyl-pentadecanoyl-ACP + CoA <-> acyl carrier protein + fa6coa,Iso-C16:0 CoA Isohexadecanoyl-CoA in the cytosol. 14-methyl-pentadecanoyl-ACP[acyl-carrier-protein] transferase (EC 2.3.1.180), encoded by ECEC1856_RS29670 or ECEC1856_RS19520 or ECEC1856_RS18790.
- 15-methyl-hexa-decanoyl-ACP + CoA <-> acyl carrier protein + fa11coa, Iso-C17:0 CoA Isoheptadecanoyl-CoA in the cytosol. 15-methyl-hexa-decanoyl-ACP[acyl-carrier-protein] transferase (EC 2.3.1.180), encoded by ECEC1856_RS19520 or ECEC1856_RS29670 or ECEC1856_RS18790.
- 13-methyl-tetra-decanoyl-ACP + CoA <-> acyl carrier protein + fa3coa,Iso-C15:0 CoA Isopentadecanoyl-CoA in the cytosol. 13-methyl-tetra-decanoyl-ACP[acyl-carrier-protein] transferase (EC 2.3.1.180), encoded by ECEC1856_RS18790 or ECEC1856_RS29670 or ECEC1856_RS19520.
- 12-methyl-tridecanoyl-ACP + CoA <-> acyl carrier protein + fa1coa,Iso-C14:0 CoA Isotetradecanoyl-CoA in the cytosol. 12-methyl-tridecanoyl-ACP[acyl-carrier-protein] transferase (EC 2.3.1.180), encoded by ECEC1856_RS19520 or ECEC1856_RS29670 or ECEC1856_RS18790.
- acyl carrier protein + Isovaleryl-CoA <-> 3-methylbutanoyl-ACP,isovaleryl-ACP + CoA in the cytosol. 3-methylbutanoyl-CoA[acyl-carrier-protein] transferase (EC 2.3.1.180), encoded by ECEC1856_RS29670 or ECEC1856_RS19520 or ECEC1856_RS18790.
- CoA + Palmitoyl-ACP (n-C16:0ACP) <-> acyl carrier protein + Palmitoyl-CoA (n-C16:0CoA) in the cytosol. hexadecanoyl-ACP[acyl-carrier-protein] transferase (EC 2.3.1.180), encoded by ECEC1856_RS19520 or ECEC1856_RS29670 or ECEC1856_RS18790.
- CoA + Octadecanoyl-ACP (n-C18:0ACP) <-> acyl carrier protein + Stearoyl-CoA (n-C18:0CoA) in the cytosol. stearyl-ACP[acyl-carrier-protein] transferase (EC 2.3.1.180), encoded by ECEC1856_RS29670 or ECEC1856_RS19520 or ECEC1856_RS18790.
- CoA + Myristoyl-ACP (n-C14:0ACP) <-> acyl carrier protein + Tetradecanoyl-CoA (n-C14:0CoA) in the cytosol. tetradecanoyl-ACP[acyl-carrier-protein] transferase (EC 2.3.1.180), encoded by ECEC1856_RS19520 or ECEC1856_RS29670 or ECEC1856_RS18790.
- 1-tetradecanoyl-sn-glycerol 3-phosphate + Tetradecanoyl-CoA (n-C14:0CoA) -> CoA + 1,2-ditetradecanoyl-sn-glycerol 3-phosphate in the cytosol. myristoyl-1-acylglycerol-3-phosphate O-acyltransferase (EC 2.3.1.51), encoded by WP_000965712.1 or ECEC1856_RS07455.
- CTP + H+ + 1,2-ditetradecanoyl-sn-glycerol 3-phosphate -> CDP-1,2-ditetradecanoylglycerol + Diphosphate in the cytosol. CDP-diacylglycerol synthetase (n-C14:0) (EC 2.7.7.41), encoded by ECEC1856_RS16665 or WP_000890958.1 or WP_000922446.1 or ECEC1856_RS24505.
- CDP-1,2-ditetradecanoylglycerol + H2O -> CMP + 2 H+ + 1,2-ditetradecanoyl-sn-glycerol 3-phosphate in the cytosol. CDP-Diacylglycerol pyrophostatase (n-C14:0) (EC 3.6.1.26), encoded by WP_000708998.1 or ECEC1856_RS02845.
- CDP-1,2-ditetradecanoylglycerol + Glycerol 3-phosphate -> CMP + H+ + Phosphatidylglycerophosphate (ditetradecanoyl, n-C14:0) in the cytosol. Phosphatidylglycerol synthase (n-C14:0) (EC 2.7.8.5), encoded by ECEC1856_RS16670 or WP_001160187.1 or ECEC1856_RS13825.
- H2O + Phosphatidylglycerophosphate (ditetradecanoyl, n-C14:0) -> Phosphatidylglycerol (ditetradecanoyl, n-C14:0) + phosphate in the cytosol. phosphatidylglycerol phosphate phosphatase (n-C14:0) (EC 3.1.3.27), encoded by (ECEC1856_RS23130 or WP_000154043.1) or (ECEC1856_RS17100 or WP_001256538.1).
- 2 Phosphatidylglycerol (ditetradecanoyl, n-C14:0) <-> cardiolipin (tetratetradecanoyl, n-C14:0) + Glycerol in the cytosol. myristoyl-cardiolipin synthase (EC 2.7.8.-), encoded by ECEC1856_RS17580 or ECEC1856_RS21145.
- 2 Phosphatidylglycerol (dihexadecanoyl, n-C16:0) <-> cardiolipin (tetrahexadecanoyl, n-C16:0) + Glycerol in the cytosol. palmitoyl-cardiolipin synthase (EC 2.7.8.-), encoded by ECEC1856_RS21145 or ECEC1856_RS17580.
- 2 Phosphatidylglycerol (dioctadecanoyl, n-C18:0) <-> cardiolipin (tetraoctadecanoyl, n-C18:0) + Glycerol in the cytosol. stearoyl-cardiolipin synthase (EC 2.7.8.-), encoded by ECEC1856_RS17580 or ECEC1856_RS21145.
- 2 Phosphatidylglycerol (12-methyl-tetradecanoyl, anteiso-C15) <-> cardiolipin (12-methyl-tetradecanoyl, anteiso-C15) + Glycerol in the cytosol. anteisopentadecanoyl-cardiolipin synthase (EC 2.7.8.-), encoded by ECEC1856_RS21145 or ECEC1856_RS17580.
- 2 Phosphatidylglycerol (14-methyl-hexadecanoyl, anteiso-C17) <-> cardiolipin (14-methyl-hexadecanoyl, anteiso-C17) + Glycerol in the cytosol. anteisoheptadecanoyl-cardiolipin synthase (EC 2.7.8.-), encoded by ECEC1856_RS21145 or ECEC1856_RS17580.
- 2 Phosphatidylglycerol (12-methyltridecanoyl, iso-C14) <-> cardiolipin (12-methyl-tridecanoyl, iso-C14) + Glycerol in the cytosol. isotetradecanoyl-cardiolipin synthase (EC 2.7.8.-), encoded by ECEC1856_RS21145 or ECEC1856_RS17580.
- 2 Phosphatidylglycerol (13-methyltetradecanoyl, iso-C15) <-> cardiolipin (13-methyl-tetradecanoyl, iso-C15) + Glycerol in the cytosol. isopentadecanoyl-cardiolipin synthase (EC 2.7.8.-), encoded by ECEC1856_RS17580 or ECEC1856_RS21145.
- 2 Phosphatidylglycerol (14-methylpentadecanoyl, iso-C16) <-> cardiolipin (14-methyl-pentadecanoyl, iso-C16) + Glycerol in the cytosol. isohexadecanoyl-cardiolipin synthase (EC 2.7.8.-), encoded by ECEC1856_RS21145 or ECEC1856_RS17580.
- 2 Phosphatidylglycerol (15-methyl-hexadecanoyl, iso-C17) <-> cardiolipin (15-methyl-hexadecanoyl, iso-C17) + Glycerol in the cytosol. isoheptadecanoyl-cardiolipin synthase (EC 2.7.8.-), encoded by ECEC1856_RS21145 or ECEC1856_RS17580.
- Glycerol + NAD+ -> glycerone + H+ + NADH in the cytosol. Glycerol dehydrogenase (EC 1.1.1.6), encoded by (ECEC1856_RS02680 or WP_000374012.1 or ECEC1856_RS22285) or (ECEC1856_RS22285 or WP_000374012.1 or ECEC1856_RS02680).
- ATP + Glycerol -> ADP + Glycerol 3-phosphate + H+ in the cytosol. Glycerol Kinase (EC 2.7.1.30), encoded by ECEC1856_RS02805 or WP_000136788.1.
- Dodecanoyl-ACP (n-C12:0ACP) + Glycerol 3-phosphate -> 1-acyl-sn-glycerol 3-phosphate(2-) + acyl carrier protein in the cytosol. glycerol-3-phosphate acyltransferase (C12:0) (EC 2.3.1.15), encoded by (WP_001272796.1 or ECEC1856_RS02195) or (ECEC1856_RS18800 and ECEC1856_RS07260).
- 1-acyl-sn-glycerol 3-phosphate(2-) + Dodecanoyl-ACP (n-C12:0ACP) -> acyl carrier protein + 1,2-didodecanoyl-sn-glycerol 3-phosphate in the cytosol. 1-tetradecanoyl-sn-glycerol 3-phosphate O-acyltransferase (n-C12:0) (EC 2.3.1.51), encoded by WP_000965712.1 or ECEC1856_RS07455.
- CTP + H+ + 1,2-didodecanoyl-sn-glycerol 3-phosphate -> CDP-1,2-didodecanoylglycerol + Diphosphate in the cytosol. CDP-diacylglycerol synthetase (n-C12:0) (EC 2.7.7.41), encoded by ECEC1856_RS24505 or WP_000922446.1 or ECEC1856_RS16665 or WP_000890958.1.
- CDP-1,2-didodecanoylglycerol + H2O -> CMP + 2 H+ + 1,2-didodecanoyl-sn-glycerol 3-phosphate in the cytosol. CDP-Diacylglycerol pyrophostatase (n-C12:0) (EC 3.6.1.26), encoded by WP_000708998.1 or ECEC1856_RS02845.
- CDP-1,2-didodecanoylglycerol + Glycerol 3-phosphate -> CMP + H+ + Phosphatidylglycerophosphate (didodecanoyl, n-C12:0) in the cytosol. Phosphatidylglycerol synthase (n-C12:0) (EC 2.7.8.5), encoded by ECEC1856_RS16670 or ECEC1856_RS13825 or WP_001160187.1.
- H2O + Phosphatidylglycerophosphate (didodecanoyl, n-C12:0) -> Phosphatidylglycerol (didodecanoyl, n-C12:0) + phosphate in the cytosol. phosphatidylglycerol phosphate phosphatase (n-C14:0) (EC 3.1.3.27), encoded by (WP_000154043.1 or ECEC1856_RS23130) or (ECEC1856_RS17100 or WP_001256538.1).
- CDP-1,2-didodecanoylglycerol + L-serine -> CMP + H+ + phosphatidylserine (didodecanoyl, n-C12:0) in the cytosol. Phosphatidylserine syntase (n-C12:0) (EC 2.7.8.8), encoded by ECEC1856_RS09515.
- H+ + phosphatidylserine (didodecanoyl, n-C12:0) -> CO2 + phosphatidylethanolamine (didodecanoyl, n-C12:0) in the cytosol. Phosphatidylserine decarboxylase (n-C12:0) (EC 4.1.1.65), encoded by ECEC1856_RS01525.
- 1-acyl-sn-glycerol 3-phosphate(2-) + H2O -> laurate + Glycerol 3-phosphate + H+ in the cytosol. Lysophospholipase L1 (2-acylglycerophosphotidate, n-C12:0) (EC 3.1.1.5), encoded by ECEC1856_RS03290 or WP_000487652.1.
- Glycerol 3-phosphate + Myristoyl-ACP (n-C14:0ACP) -> 1-tetradecanoyl-sn-glycerol 3-phosphate + acyl carrier protein in the cytosol. glycerol-3-phosphate acyltransferase (C14:0) (EC 2.3.1.15), encoded by (ECEC1856_RS02195 or WP_001272796.1) or (ECEC1856_RS18800 and ECEC1856_RS07260).
- 1-tetradecanoyl-sn-glycerol 3-phosphate + Myristoyl-ACP (n-C14:0ACP) -> acyl carrier protein + 1,2-ditetradecanoyl-sn-glycerol 3-phosphate in the cytosol. 1-tetradecanoyl-sn-glycerol 3-phosphate O-acyltransferase (n-C14:0) (EC 2.3.1.51), encoded by ECEC1856_RS07455 or WP_000965712.1.
- 1-tetradecanoyl-sn-glycerol 3-phosphate + H2O -> Glycerol 3-phosphate + H+ + tetradecanoate (n-C14:0) in the cytosol. Lysophospholipase L1 (2-acylglycerophosphotidate, n-C14:0) (EC 3.1.1.5), encoded by ECEC1856_RS03290 or WP_000487652.1.
- Glycerol 3-phosphate + cis-tetradec-7-enoyl-[acyl-carrier protein] (n-C14:1) -> 1-tetradec-7-enoyl-sn-glycerol 3-phosphate + acyl carrier protein in the cytosol. glycerol-3-phosphate acyltransferase (C14:1) (EC 2.3.1.15), encoded by (ECEC1856_RS02195 or WP_001272796.1) or (ECEC1856_RS07260 and ECEC1856_RS18800).
- 1-tetradec-7-enoyl-sn-glycerol 3-phosphate + cis-tetradec-7-enoyl-[acyl-carrier protein] (n-C14:1) -> acyl carrier protein + 1,2-ditetradec-7-enoyl-sn-glycerol 3-phosphate in the cytosol. 1-tetradec-7-enoyl-sn-glycerol 3-phosphate O-acyltransferase (n-C14:1) (EC 2.3.1.51), encoded by WP_000965712.1 or ECEC1856_RS07455.
- CTP + H+ + 1,2-ditetradec-7-enoyl-sn-glycerol 3-phosphate -> CDP-1,2-ditetradec-7-enoylglycerol + Diphosphate in the cytosol. CDP-diacylglycerol synthetase (n-C14:1) (EC 2.7.7.41), encoded by WP_000890958.1 or ECEC1856_RS16665 or WP_000922446.1 or ECEC1856_RS24505.
- CDP-1,2-ditetradec-7-enoylglycerol + H2O -> CMP + 2 H+ + 1,2-ditetradec-7-enoyl-sn-glycerol 3-phosphate in the cytosol. CDP-Diacylglycerol pyrophostatase (n-C14:1) (EC 3.6.1.26), encoded by ECEC1856_RS02845 or WP_000708998.1.
- CDP-1,2-ditetradec-7-enoylglycerol + Glycerol 3-phosphate -> CMP + H+ + Phosphatidylglycerophosphate (ditetradec-7-enoyl, n-C14:1) in the cytosol. Phosphatidylglycerol synthase (n-C14:1) (EC 2.7.8.5), encoded by ECEC1856_RS16670 or ECEC1856_RS13825 or WP_001160187.1.
- H2O + Phosphatidylglycerophosphate (ditetradec-7-enoyl, n-C14:1) -> Phosphatidylglycerol (ditetradec-7-enoyl, n-C14:1) + phosphate in the cytosol. phosphatidylglycerol phosphate phosphatase (n-C14:1) (EC 3.1.3.27), encoded by (WP_000154043.1 or ECEC1856_RS23130) or (ECEC1856_RS17100 or WP_001256538.1).
- CDP-1,2-ditetradec-7-enoylglycerol + L-serine -> CMP + H+ + phosphatidylserine (ditetradec-7-enoyl, n-C14:1) in the cytosol. Phosphatidylserine syntase (n-C14:1) (EC 2.7.8.8), encoded by ECEC1856_RS09515.
- H+ + phosphatidylserine (ditetradec-7-enoyl, n-C14:1) -> CO2 + phosphatidylethanolamine (ditetradec-7-enoyl, n-C14:1) in the cytosol. Phosphatidylserine decarboxylase (n-C14:1) (EC 4.1.1.65), encoded by ECEC1856_RS01525.
- 1-tetradec-7-enoyl-sn-glycerol 3-phosphate + H2O -> Glycerol 3-phosphate + H+ + tetradecenoate (n-C14:1) in the cytosol. Lysophospholipase L1 (2-acylglycerophosphotidate, n-C14:1) (EC 3.1.1.5), encoded by ECEC1856_RS03290 or WP_000487652.1.
- Glycerol 3-phosphate + Palmitoyl-ACP (n-C16:0ACP) -> 1-hexadecanoyl-sn-glycerol 3-phosphate + acyl carrier protein in the cytosol. glycerol-3-phosphate acyltransferase (C16:0) (EC 2.3.1.15), encoded by (ECEC1856_RS02195 or WP_001272796.1) or (ECEC1856_RS07260 and ECEC1856_RS18800).
- 1-hexadecanoyl-sn-glycerol 3-phosphate + Palmitoyl-CoA (n-C16:0CoA) -> CoA + 1,2-dihexadecanoyl-sn-glycerol 3-phosphate in the cytosol. palmitoyl-1-acylglycerol-3-phosphate O-acyltransferase (EC 2.3.1.51), encoded by ECEC1856_RS07455 or WP_000965712.1.
- CTP + H+ + 1,2-dihexadecanoyl-sn-glycerol 3-phosphate -> CDP-1,2-dihexadecanoylglycerol + Diphosphate in the cytosol. CDP-diacylglycerol synthetase (n-C16:0) (EC 2.7.7.41), encoded by WP_000890958.1 or ECEC1856_RS16665 or ECEC1856_RS24505 or WP_000922446.1.
- CDP-1,2-dihexadecanoylglycerol + H2O -> CMP + 2 H+ + 1,2-dihexadecanoyl-sn-glycerol 3-phosphate in the cytosol. CDP-Diacylglycerol pyrophostatase (n-C16:0) (EC 3.6.1.26), encoded by WP_000708998.1 or ECEC1856_RS02845.
- CDP-1,2-dihexadecanoylglycerol + Glycerol 3-phosphate -> CMP + H+ + Phosphatidylglycerophosphate (dihexadecanoyl, n-C16:0) in the cytosol. Phosphatidylglycerol synthase (n-C16:0) (EC 2.7.8.5), encoded by ECEC1856_RS16670 or WP_001160187.1 or ECEC1856_RS13825.
- H2O + Phosphatidylglycerophosphate (dihexadecanoyl, n-C16:0) -> Phosphatidylglycerol (dihexadecanoyl, n-C16:0) + phosphate in the cytosol. phosphatidylglycerol phosphate phosphatase (n-C16:0) (EC 3.1.3.27), encoded by (WP_000154043.1 or ECEC1856_RS23130) or (ECEC1856_RS17100 or WP_001256538.1).
- CDP-1,2-dihexadecanoylglycerol + L-serine -> CMP + H+ + phosphatidylserine (dihexadecanoyl, n-C16:0) in the cytosol. Phosphatidylserine syntase (n-C16:0) (EC 2.7.8.8), encoded by ECEC1856_RS09515.
- H+ + phosphatidylserine (dihexadecanoyl, n-C16:0) -> CO2 + phosphatidylethanolamine (dihexadecanoyl, n-C16:0) in the cytosol. Phosphatidylserine decarboxylase (n-C16:0) (EC 4.1.1.65), encoded by ECEC1856_RS01525.
- 1-hexadecanoyl-sn-glycerol 3-phosphate + Palmitoyl-ACP (n-C16:0ACP) -> acyl carrier protein + 1,2-dihexadecanoyl-sn-glycerol 3-phosphate in the cytosol. 1-hexadecanoyl-sn-glycerol 3-phosphate O-acyltransferase (n-C16:0) (EC 2.3.1.51), encoded by ECEC1856_RS07455 or WP_000965712.1.
- 1-hexadecanoyl-sn-glycerol 3-phosphate + H2O -> Glycerol 3-phosphate + H+ + Hexadecanoate (n-C16:0) in the cytosol. Lysophospholipase L1 (2-acylglycerophosphotidate, n-C16:0) (EC 3.1.1.5), encoded by WP_000487652.1 or ECEC1856_RS03290.
- Glycerol 3-phosphate + cis-hexadec-9-enoyl-[acyl-carrier protein] (n-C16:1) -> 1-hexadec-9-enoyl-sn-glycerol 3-phosphate + acyl carrier protein in the cytosol. glycerol-3-phosphate acyltransferase (C16:1) (EC 2.3.1.15), encoded by (ECEC1856_RS02195 or WP_001272796.1) or (ECEC1856_RS18800 and ECEC1856_RS07260).
- 1-hexadec-9-enoyl-sn-glycerol 3-phosphate + cis-hexadec-9-enoyl-[acyl-carrier protein] (n-C16:1) -> acyl carrier protein + 1,2-dihexadec-9-enoyl-sn-glycerol 3-phosphate in the cytosol. 1-hexadec-7-enoyl-sn-glycerol 3-phosphate O-acyltransferase (n-C16:1) (EC 2.3.1.51), encoded by WP_000965712.1 or ECEC1856_RS07455.
- CTP + H+ + 1,2-dihexadec-9-enoyl-sn-glycerol 3-phosphate -> CDP-1,2-dihexadec-9-enoylglycerol + Diphosphate in the cytosol. CDP-diacylglycerol synthetase (n-C16:1) (EC 2.7.7.41), encoded by ECEC1856_RS24505 or WP_000922446.1 or ECEC1856_RS16665 or WP_000890958.1.
- CDP-1,2-dihexadec-9-enoylglycerol + H2O -> CMP + 2 H+ + 1,2-dihexadec-9-enoyl-sn-glycerol 3-phosphate in the cytosol. CDP-Diacylglycerol pyrophostatase (n-C16:1) (EC 3.6.1.26), encoded by ECEC1856_RS02845 or WP_000708998.1.
- CDP-1,2-dihexadec-9-enoylglycerol + Glycerol 3-phosphate -> CMP + H+ + Phosphatidylglycerophosphate (dihexadec-9-enoyl, n-C16:1) in the cytosol. Phosphatidylglycerol synthase (n-C16:1) (EC 2.7.8.5), encoded by WP_001160187.1 or ECEC1856_RS13825 or ECEC1856_RS16670.
- H2O + Phosphatidylglycerophosphate (dihexadec-9-enoyl, n-C16:1) -> Phosphatidylglycerol (dihexadec-9-enoyl, n-C16:1) + phosphate in the cytosol. phosphatidylglycerol phosphate phosphatase (n-C16:1) (EC 3.1.3.27), encoded by (ECEC1856_RS23130 or WP_000154043.1) or (WP_001256538.1 or ECEC1856_RS17100).
- CDP-1,2-dihexadec-9-enoylglycerol + L-serine -> CMP + H+ + phosphatidylserine (dihexadec-9-enoyl, n-C16:1) in the cytosol. Phosphatidylserine syntase (n-C16:1) (EC 2.7.8.8), encoded by ECEC1856_RS09515.
- H+ + phosphatidylserine (dihexadec-9-enoyl, n-C16:1) -> CO2 + phosphatidylethanolamine (dihexadec-9enoyl, n-C16:1) in the cytosol. Phosphatidylserine decarboxylase (n-C16:1) (EC 4.1.1.65), encoded by ECEC1856_RS01525.
- 1-hexadec-9-enoyl-sn-glycerol 3-phosphate + H2O -> Glycerol 3-phosphate + H+ + Hexadecenoate (n-C16:1) in the cytosol. Lysophospholipase L1 (2-acylglycerophosphotidate, n-C16:1) (EC 3.1.1.5), encoded by WP_000487652.1 or ECEC1856_RS03290.
- Glycerol 3-phosphate + Octadecanoyl-ACP (n-C18:0ACP) -> 1-octadecanoyl-sn-glycerol 3-phosphate + acyl carrier protein in the cytosol. glycerol-3-phosphate acyltransferase (C18:0) (EC 2.3.1.15), encoded by (ECEC1856_RS02195 or WP_001272796.1) or (ECEC1856_RS18800 and ECEC1856_RS07260).
- 1-octadecanoyl-sn-glycerol 3-phosphate + Stearoyl-CoA (n-C18:0CoA) -> CoA + 1,2-dioctadecanoyl-sn-glycerol 3-phosphate in the cytosol. stearoyl-1-acylglycerol-3-phosphate O-acyltransferase (EC 2.3.1.51), encoded by ECEC1856_RS07455 or WP_000965712.1.
- CTP + H+ + 1,2-dioctadecanoyl-sn-glycerol 3-phosphate -> CDP-1,2-dioctadecanoylglycerol + Diphosphate in the cytosol. CDP-diacylglycerol synthetase (n-C18:0) (EC 2.7.7.41), encoded by ECEC1856_RS24505 or WP_000922446.1 or ECEC1856_RS16665 or WP_000890958.1.
- CDP-1,2-dioctadecanoylglycerol + H2O -> CMP + 2 H+ + 1,2-dioctadecanoyl-sn-glycerol 3-phosphate in the cytosol. CDP-Diacylglycerol pyrophostatase (n-C18:0) (EC 3.6.1.26), encoded by WP_000708998.1 or ECEC1856_RS02845.
- CDP-1,2-dioctadecanoylglycerol + Glycerol 3-phosphate -> CMP + H+ + Phosphatidylglycerophosphate (dioctadecanoyl, n-C18:0) in the cytosol. Phosphatidylglycerol synthase (n-C18:0) (EC 2.7.8.5), encoded by WP_001160187.1 or ECEC1856_RS13825 or ECEC1856_RS16670.
- H2O + Phosphatidylglycerophosphate (dioctadecanoyl, n-C18:0) -> Phosphatidylglycerol (dioctadecanoyl, n-C18:0) + phosphate in the cytosol. phosphatidylglycerol phosphate phosphatase (n-C18:0) (EC 3.1.3.27), encoded by (ECEC1856_RS23130 or WP_000154043.1) or (ECEC1856_RS17100 or WP_001256538.1).
- CDP-1,2-dioctadecanoylglycerol + L-serine -> CMP + H+ + phosphatidylserine (dioctadecanoyl, n-C18:0) in the cytosol. Phosphatidylserine syntase (n-C18:0) (EC 2.7.8.8), encoded by ECEC1856_RS09515.
- H+ + phosphatidylserine (dioctadecanoyl, n-C18:0) -> CO2 + phosphatidylethanolamine (dioctadecanoyl, n-C18:0) in the cytosol. Phosphatidylserine decarboxylase (n-C18:0) (EC 4.1.1.65), encoded by ECEC1856_RS01525.
- 1-octadecanoyl-sn-glycerol 3-phosphate + Octadecanoyl-ACP (n-C18:0ACP) -> acyl carrier protein + 1,2-dioctadecanoyl-sn-glycerol 3-phosphate in the cytosol. 1-octadecanoyl-sn-glycerol 3-phosphate O-acyltransferase (n-C18:0) (EC 2.3.1.51), encoded by ECEC1856_RS07455 or WP_000965712.1.
- 1-octadecanoyl-sn-glycerol 3-phosphate + H2O -> Glycerol 3-phosphate + H+ + octadecanoate (n-C18:0) in the cytosol. Lysophospholipase L1 (2-acylglycerophosphotidate, n-C18:0) (EC 3.1.1.5), encoded by WP_000487652.1 or ECEC1856_RS03290.
- Glycerol 3-phosphate + cis-octadec-11-enoyl-[acyl-carrier protein] (n-C18:1) -> 1-octadec-11-enoyl-sn-glycerol 3-phosphate + acyl carrier protein in the cytosol. glycerol-3-phosphate acyltransferase (C18:1) (EC 2.3.1.15), encoded by (WP_001272796.1 or ECEC1856_RS02195) or (ECEC1856_RS07260 and ECEC1856_RS18800).
- 1-octadec-11-enoyl-sn-glycerol 3-phosphate + cis-octadec-11-enoyl-[acyl-carrier protein] (n-C18:1) -> acyl carrier protein + 1,2-dioctadec-11-enoyl-sn-glycerol 3-phosphate in the cytosol. 1-octadec-7-enoyl-sn-glycerol 3-phosphate O-acyltransferase (n-C18:1) (EC 2.3.1.51), encoded by WP_000965712.1 or ECEC1856_RS07455.
- CTP + H+ + 1,2-dioctadec-11-enoyl-sn-glycerol 3-phosphate -> CDP-1,2-dioctadec-11-enoylglycerol + Diphosphate in the cytosol. CDP-diacylglycerol synthetase (n-C18:1) (EC 2.7.7.41), encoded by WP_000922446.1 or ECEC1856_RS24505 or ECEC1856_RS16665 or WP_000890958.1.
- CDP-1,2-dioctadec-11-enoylglycerol + H2O -> CMP + 2 H+ + 1,2-dioctadec-11-enoyl-sn-glycerol 3-phosphate in the cytosol. CDP-Diacylglycerol pyrophostatase (n-C18:1) (EC 3.6.1.26), encoded by WP_000708998.1 or ECEC1856_RS02845.
- CDP-1,2-dioctadec-11-enoylglycerol + Glycerol 3-phosphate -> CMP + H+ + Phosphatidylglycerophosphate (dioctadec-11-enoyl, n-C18:1) in the cytosol. Phosphatidylglycerol synthase (n-C18:1) (EC 2.7.8.5), encoded by ECEC1856_RS16670 or WP_001160187.1 or ECEC1856_RS13825.
- H2O + Phosphatidylglycerophosphate (dioctadec-11-enoyl, n-C18:1) -> Phosphatidylglycerol (dioctadec-11-enoyl, n-C18:1) + phosphate in the cytosol. phosphatidylglycerol phosphate phosphatase (n-C18:1) (EC 3.1.3.27), encoded by (ECEC1856_RS23130 or WP_000154043.1) or (WP_001256538.1 or ECEC1856_RS17100).
- CDP-1,2-dioctadec-11-enoylglycerol + L-serine -> CMP + H+ + phosphatidylserine (dioctadec-11-enoyl, n-C18:1) in the cytosol. Phosphatidylserine syntase (n-C18:1) (EC 2.7.8.8), encoded by ECEC1856_RS09515.
- H+ + phosphatidylserine (dioctadec-11-enoyl, n-C18:1) -> CO2 + phosphatidylethanolamine (dioctadec-11-enoyl, n-C18:1) in the cytosol. Phosphatidylserine decarboxylase (n-C18:1) (EC 4.1.1.65), encoded by ECEC1856_RS01525.
- 1-octadec-11-enoyl-sn-glycerol 3-phosphate + H2O -> Glycerol 3-phosphate + H+ + octadecenoate (n-C18:1) in the cytosol. Lysophospholipase L1 (2-acylglycerophosphotidate, n-C18:1) (EC 3.1.1.5), encoded by ECEC1856_RS03290 or WP_000487652.1.
- fa4coa,Anteiso-C15:0 CoA Anteisopentadecanoyl-CoA + Glycerol 3-phosphate + H+ -> 1-anteisopentadecanoyl-sn-glycerol 3-phosphate (12-methyl-tetradecanoyl, anteiso-C15) + CoA in the cytosol. anteisopentadecanoyl-glycerol-3-phosphate O-acyltransferase (EC 2.3.1.15), encoded by (WP_001272796.1 or ECEC1856_RS02195) or (ECEC1856_RS18800 and ECEC1856_RS07260).
- 1-anteisopentadecanoyl-sn-glycerol 3-phosphate (12-methyl-tetradecanoyl, anteiso-C15) + fa4coa,Anteiso-C15:0 CoA Anteisopentadecanoyl-CoA -> CoA + H+ + 1,2-dianteisopentadecanoyl-sn-glycerol 3-phosphate (12-methyl-tetradecanoyl, anteiso-C15) in the cytosol. anteisopentadecanoyl-1-acylglycerol-3-phosphate O-acyltransferase (EC 2.3.1.51), encoded by ECEC1856_RS07455 or WP_000965712.1.
- CTP + H+ + 1,2-dianteisopentadecanoyl-sn-glycerol 3-phosphate (12-methyl-tetradecanoyl, anteiso-C15) -> CDP-1,2-dianteisopentadecanoylglycerol (12-methyl-tetradecanoyl, anteiso-C15) + Diphosphate in the cytosol. anteisopentadecanoyl-phosphatidate cytidylyltransferase (EC 2.7.7.41), encoded by WP_000890958.1 or ECEC1856_RS16665 or WP_000922446.1 or ECEC1856_RS24505.
- CDP-1,2-dianteisopentadecanoylglycerol (12-methyl-tetradecanoyl, anteiso-C15) + Glycerol 3-phosphate -> CMP + H+ + Phosphatidylglycerophosphate (12-methyl-tetradecanoyl, anteiso-C15) in the cytosol. anteisopentadecanoyl-CDPdiacylglycerolsn-glycerol-3-phosphate 3-phosphatidyltransferase (EC 2.7.8.5), encoded by ECEC1856_RS16670 or ECEC1856_RS13825 or WP_001160187.1.
- H2O + Phosphatidylglycerophosphate (12-methyl-tetradecanoyl, anteiso-C15) -> Phosphatidylglycerol (12-methyl-tetradecanoyl, anteiso-C15) + phosphate in the cytosol. anteisopentadecanoyl-Phosphatidylglycerophosphate phosphohydrolase (EC 3.1.3.27), encoded by (WP_000154043.1 or ECEC1856_RS23130) or (ECEC1856_RS17100 or WP_001256538.1).
- CDP-1,2-dianteisopentadecanoylglycerol (12-methyl-tetradecanoyl, anteiso-C15) + L-serine -> CMP + H+ + Phosphatidylserine (12-methyl-tetradecanoyl, anteiso-C15) in the cytosol. anteisopentadecanoyl-CDPdiacylglycerol-serine O-phosphatidyltransferase (EC 2.7.8.8), encoded by ECEC1856_RS09515.
- H+ + Phosphatidylserine (12-methyl-tetradecanoyl, anteiso-C15) -> CO2 + Phosphatidylethanolamine (12-methyl-tetradecanoyl, anteiso-C15) in the cytosol. anteisopentadecanoyl-phosphatidylserine decarboxylase (EC 4.1.1.65), encoded by ECEC1856_RS01525.
- fa12coa,Anteiso-C17:0 CoA Anteisoheptadecanoyl-CoA + Glycerol 3-phosphate -> 1-anteisoheptadecanoyl-sn-glycerol 3-phosphate (14-methyl-hexadecanoyl, anteiso-C17) + CoA in the cytosol. anteisoheptadecanoyl-glycerol-3-phosphate O-acyltransferase (EC 2.3.1.15), encoded by (ECEC1856_RS02195 or WP_001272796.1) or (ECEC1856_RS07260 and ECEC1856_RS18800).
- 1-anteisoheptadecanoyl-sn-glycerol 3-phosphate (14-methyl-hexadecanoyl, anteiso-C17) + fa12coa,Anteiso-C17:0 CoA Anteisoheptadecanoyl-CoA -> CoA + 1,2-dianteisoheptadecanoyl-sn-glycerol 3-phosphate (14-methyl-hexadecanoyl, anteiso-C17) in the cytosol. anteisoheptadecanoyl-1-acylglycerol-3-phosphate O-acyltransferase (EC 2.3.1.51), encoded by ECEC1856_RS07455 or WP_000965712.1.
- CTP + H+ + 1,2-dianteisoheptadecanoyl-sn-glycerol 3-phosphate (14-methyl-hexadecanoyl, anteiso-C17) -> CDP-1,2-dianteisoheptadecanoylglycerol (14-methyl-hexadecanoyl, anteiso-C17) + Diphosphate in the cytosol. anteisoheptadecanoyl-phosphatidate cytidylyltransferase (EC 2.7.7.41), encoded by ECEC1856_RS16665 or WP_000890958.1 or WP_000922446.1 or ECEC1856_RS24505.
- CDP-1,2-dianteisoheptadecanoylglycerol (14-methyl-hexadecanoyl, anteiso-C17) + Glycerol 3-phosphate -> CMP + H+ + Phosphatidylglycerophosphate (14-methyl-hexadecanoyl, anteiso-C17) in the cytosol. anteisoheptadecanoyl-CDPdiacylglycerolsn-glycerol-3-phosphate 3-phosphatidyltransferase (EC 2.7.8.5), encoded by ECEC1856_RS16670 or ECEC1856_RS13825 or WP_001160187.1.
- H2O + Phosphatidylglycerophosphate (14-methyl-hexadecanoyl, anteiso-C17) -> Phosphatidylglycerol (14-methyl-hexadecanoyl, anteiso-C17) + phosphate in the cytosol. anteisoheptadecanoyl-Phosphatidylglycerophosphate phosphohydrolase (EC 3.1.3.27), encoded by (ECEC1856_RS23130 or WP_000154043.1) or (ECEC1856_RS17100 or WP_001256538.1).
- CDP-1,2-dianteisoheptadecanoylglycerol (14-methyl-hexadecanoyl, anteiso-C17) + L-serine -> CMP + H+ + Phosphatidylserine (14-methyl-hexadecanoyl, anteiso-C17) in the cytosol. anteisoheptadecanoyl-CDPdiacylglycerol-serine O-phosphatidyltransferase (EC 2.7.8.8), encoded by ECEC1856_RS09515.